One subsystem of AGORA2 Staphylococcus aureus M0927, a genome-scale metabolic model of Staphylococcus aureus M0927, version 2.01: 13 reactions and 16 genes.

- N-acetylneuraminate → N-acetyl-D-mannosamine + Pyruvate in the cytosol. N-Acetylneuraminate lyase (EC 4.1.3.3), encoded by B470_RS05380.
- N-acetyl-D-mannosamine + ATP → N-acetyl-D-mannosamine 6-phosphate(2-) + ADP + H+ in the cytosol. N-Acetyl-D-Mannosamine Kinase (EC 2.7.1.60), encoded by B470_RS05385.
- N-acetyl-D-mannosamine 6-phosphate(2-) ⇌ N-acetyl-D-glucosamine 6-phosphate(2-) in the cytosol. N-acetylmannosamine 6-phosphate epimerase (EC 5.1.3.9), encoded by B470_RS05395.
- N-acetyl-D-glucosamine 6-phosphate(2-) + H2O → Acetate + D-Glucosamine 6-phosphate in the cytosol. N-Acetylglucosamine-6-Phosphate Deacetylase (EC 3.5.1.25), encoded by B470_RS10805.
- D-Glucosamine 6-phosphate + H2O → D-Fructose 6-phosphate + Ammonium in the cytosol. Glucosamine-6-Phosphate Deaminase (EC 3.5.99.6), encoded by B470_RS10155.
- D-Fructose 6-phosphate + L-glutamine → D-Glucosamine 6-phosphate + L-glutamate in the cytosol. Glutamine-Fructose-6-Phosphate Transaminase (EC 2.6.1.16), encoded by 1213734.3.2085.peg.
- H2O + UDP-N-acetyl-alpha-D-glucosamine(2-) ⇌ N-acetyl-D-mannosamine + H+ + UDP in the cytosol. UDP-N-acetyl-D-glucosamine 2-epimerase (Hydrolysis) (EC 3.2.1.183, 5.1.3.14, 5.1.3.7), encoded by B470_RS04605 or B470_RS06345 or B470_RS04650.
- N-Acetyl-D-glucosamine 1-phosphate + H+ + UTP → Diphosphate + UDP-N-acetyl-alpha-D-glucosamine(2-) in the cytosol. UDP-N-Acetylglucosamine Diphosphorylase (EC 2.7.7.23), encoded by 1213734.3.419_5_4.peg.
- UDP-N-acetyl-alpha-D-glucosamine(2-) ⇌ UDP-N-acetyl-D-mannosamine in the cytosol. UDP-N-acetylglucosamine 2-epimerase (EC 5.1.3.14), encoded by B470_RS04650 or B470_RS06345 or B470_RS04605.
- UDP-N-acetyl-D-mannosamine + Undecaprenyl diphospho N-acetyl-glucosamine ⇌ N-Acetyl-beta-D-mannosaminyl-1,4-N-acetyl-D- glucosaminyldiphosphoundecaprenol + H+ + UDP in the cytosol. beta-1,4-N-acetylmannosaminyltransferase (EC 2.4.1.187), encoded by B470_RS10480.
- H2O + 2 NAD+ + UDP-N-acetyl-D-mannosamine → 3 H+ + 2 NADH + UDP-N-acetyl-D-mannosaminouronate in the cytosol. UDP-N-acetyl-D-mannosamine oxidoreductase (EC 1.1.1.336), encoded by B470_RS04645.
- UDP-N-acetyl-alpha-D-glucosamine(2-) ⇌ UDP-N-acetyl-D-galactosamine(2-) in the cytosol. UDP-N-Acetylglucosamine 4-Epimerase (EC 5.1.3.7), encoded by B470_RS04465 or B470_RS04640.
- Phosphoenolpyruvate + UDP-N-acetyl-alpha-D-glucosamine(2-) ⇌ phosphate + UDP-N-acetyl-3-O-(1-carboxyvinyl)-D-glucosamine in the cytosol. UDP-N-acetylglucosamine 1-carboxyvinyltransferase (EC 2.5.1.7), encoded by B470_RS06290 or B470_RS06410.

Subsystem: Aminosugar metabolism